One subsystem of YL58 (AGStecher/OMM12-Resource), a genome-scale metabolic model of Blautia producta: 6 reactions and 3 genes.

1. Dodecanoyl-[acyl-carrier-protein] hydrolase, EC 3.1.2.21
   H2O + Dodecanoyl-ACP -> H+ + ACP + ddca  (cytosol)
   Genes: QQQ94117_1 or QQQ95143_1 or QQQ95558_1

2. fatty-acyl-ACP hydrolase, EC 3.1.2.14
   H2O + Decanoyl-ACP -> H+ + ACP + Decanoate  (cytosol)

3. fatty-acyl-ACP hydrolase, EC 3.1.2.14
   H2O + Myristoyl-ACP -> H+ + ACP + Myristic acid  (cytosol)

4. fatty-acyl-ACP hydrolase, EC 3.1.2.14
   H2O + Octanoyl-ACP -> H+ + ACP + octanoate  (cytosol)

5. fatty-acyl-ACP hydrolase, EC 3.1.2.14
   H2O + Octadecanoyl-ACP -> H+ + ACP + ocdca  (cytosol)

6. RXN-9548, EC 3.1.2.14
   H2O + Stearoyl-[acyl-carrier protein] -> H+ + ACP + ocdca  (cytosol)

Genes: QQQ94117_1, QQQ95143_1, QQQ95558_1

Subsystem: acyl-[acyl-carrier protein] thioesterase pathway